Degradation of aromatic compounds - Halomonas aestuarii
KEGG pathway hsi01220
Organism: Halomonas aestuarii (Prokaryotes > Bacteria > other Gammaproteobacteria > Halomonas)
Genes are placed on KEGG's reference pathway by orthology. The organism may not use every step.
Class: Pathway map

[Benzoate degradation, benzoate => catechol / methylbenzoate => methylcatechol (module M00551, complete in this genome)]
(1) Benzoate => (1R,6S)-1,6-Dihydroxycyclohexa-2,4-diene-1-carboxylate. Benzoate + NADH + H+ + Oxygen <=> (1R,6S)-1,6-Dihydroxycyclohexa-2,4-diene-1-carboxylate + NAD+ (R05621, EC 1.14.12.10). Catalysed by benzoate/toluate 1,2-dioxygenase subunit alpha: BOX17_05800, BOX17_05825; benzoate/toluate 1,2-dioxygenase subunit beta: BOX17_05795, BOX17_05820; benzoate/toluate 1,2-dioxygenase reductase component: BOX17_05815.
(2) (1R,6S)-1,6-Dihydroxycyclohexa-2,4-diene-1-carboxylate => Catechol. (1R,6S)-1,6-Dihydroxycyclohexa-2,4-diene-1-carboxylate + NAD+ <=> Catechol + NADH + CO2 + H+ (R00813, EC 1.3.1.25). Catalysed by dihydroxycyclohexadiene carboxylate dehydrogenase: benD (BOX17_05810).
(3) New starting compound: Toluate => cis-1,2-Dihydroxy-4-methylcyclohexa-3,5-diene-1-carboxylate. Toluate + Oxygen + NADH + H+ <=> cis-1,2-Dihydroxy-4-methylcyclohexa-3,5-diene-1-carboxylate + NAD+ (R05290, EC 1.14.12.-). Catalysed by benzoate/toluate 1,2-dioxygenase subunit alpha: BOX17_05800, BOX17_05825; benzoate/toluate 1,2-dioxygenase subunit beta: BOX17_05795, BOX17_05820; benzoate/toluate 1,2-dioxygenase reductase component: BOX17_05815.
(4) cis-1,2-Dihydroxy-4-methylcyclohexa-3,5-diene-1-carboxylate => 4-Methylcatechol. cis-1,2-Dihydroxy-4-methylcyclohexa-3,5-diene-1-carboxylate + NAD+ <=> 4-Methylcatechol + CO2 + NADH + H+ (R05292, EC 1.3.1.67). Catalysed by dihydroxycyclohexadiene carboxylate dehydrogenase: benD.
(5) New starting compound: o-Toluate => 1,2-Dihydroxy-6-methylcyclohexa-3,5-dienecarboxylate. o-Toluate + Oxygen + NADH + H+ <=> 1,2-Dihydroxy-6-methylcyclohexa-3,5-dienecarboxylate + NAD+ (R05428, EC 1.14.12.-). Catalysed by benzoate/toluate 1,2-dioxygenase subunit alpha: BOX17_05800, BOX17_05825; benzoate/toluate 1,2-dioxygenase subunit beta: BOX17_05795, BOX17_05820; benzoate/toluate 1,2-dioxygenase reductase component: BOX17_05815.
(6) 1,2-Dihydroxy-6-methylcyclohexa-3,5-dienecarboxylate => 2,3-Dihydroxytoluene. 1,2-Dihydroxy-6-methylcyclohexa-3,5-dienecarboxylate + NAD+ <=> 2,3-Dihydroxytoluene + NADH + CO2 + H+ (R05314, EC 1.3.1.68). Catalysed by dihydroxycyclohexadiene carboxylate dehydrogenase: benD.
(7) New starting compound: m-Methylbenzoate => 1,6-Dihydroxy-5-methylcyclohexa-2,4-dienecarboxylate. m-Methylbenzoate + NADH + Oxygen + H+ <=> 1,6-Dihydroxy-5-methylcyclohexa-2,4-dienecarboxylate + NAD+ (R05665, EC 1.14.12.-). Catalysed by benzoate/toluate 1,2-dioxygenase subunit alpha: BOX17_05800, BOX17_05825; benzoate/toluate 1,2-dioxygenase subunit beta: BOX17_05795, BOX17_05820; benzoate/toluate 1,2-dioxygenase reductase component: BOX17_05815.
(8) 1,6-Dihydroxy-5-methylcyclohexa-2,4-dienecarboxylate => 2,3-Dihydroxytoluene. 1,6-Dihydroxy-5-methylcyclohexa-2,4-dienecarboxylate + NAD+ <=> 2,3-Dihydroxytoluene + CO2 + NADH + H+ (R05309, EC 1.3.1.-). Catalysed by dihydroxycyclohexadiene carboxylate dehydrogenase: benD.

[Catechol ortho-cleavage, catechol => 3-oxoadipate (module M00568, complete in this genome)]
(1) Catechol => cis,cis-Muconate. Catechol + Oxygen <=> cis,cis-Muconate (R00817, EC 1.13.11.1). Catalysed by catechol 1,2-dioxygenase: BOX17_05805, BOX17_05830.
(2) cis,cis-Muconate <=> (S)-5-Oxo-2,5-dihydrofuran-2-acetate (R06989, EC 5.5.1.1). Catalysed by muconate cycloisomerase: BOX17_05840.
(3) (S)-5-Oxo-2,5-dihydrofuran-2-acetate <=> 2-Oxo-2,3-dihydrofuran-5-acetate (R06990, EC 5.3.3.4). Catalysed by muconolactone D-isomerase: BOX17_05835.
(4) 2-Oxo-2,3-dihydrofuran-5-acetate => 3-Oxoadipate. 2-Oxo-2,3-dihydrofuran-5-acetate + H2O <=> 3-Oxoadipate (R02991, EC 3.1.1.24). Catalysed by 3-oxoadipate enol-lactonase: BOX17_05900.

[Further reactions]
4-Hydroxy-2-oxopentanoate => Pyruvate + Acetaldehyde. Acetaldehyde + Pyruvate <=> 4-Hydroxy-2-oxopentanoate (R00750, EC 4.1.3.39). Catalysed by 4-hydroxy 2-oxovalerate aldolase: BOX17_14730.
4-Methylcatechol => 3-Methyl-cis,cis-hexadienedioate. 4-Methylcatechol + Oxygen <=> 3-Methyl-cis,cis-hexadienedioate (R05299, EC 1.13.11.1). Catalysed by catechol 1,2-dioxygenase: BOX17_05805, BOX17_05830.
3-Methyl-cis,cis-hexadienedioate <=> 3-Methylmuconolactone (R09229, EC 5.5.1.1). Catalysed by muconate cycloisomerase: BOX17_05840.
Toluate => cis-1,2-Dihydroxy-4-methylcyclohexa-3,5-diene-1-carboxylate. Toluate + Oxygen + NADPH + H+ <=> cis-1,2-Dihydroxy-4-methylcyclohexa-3,5-diene-1-carboxylate + NADP+ (R05291, EC 1.14.12.-). Catalysed by benzoate/toluate 1,2-dioxygenase subunit alpha: BOX17_05800, BOX17_05825; benzoate/toluate 1,2-dioxygenase subunit beta: BOX17_05795, BOX17_05820; benzoate/toluate 1,2-dioxygenase reductase component: BOX17_05815.
cis-1,2-Dihydroxy-4-methylcyclohexa-3,5-diene-1-carboxylate => 4-Methylcatechol. cis-1,2-Dihydroxy-4-methylcyclohexa-3,5-diene-1-carboxylate + NADP+ <=> 4-Methylcatechol + CO2 + NADPH + H+ (R05293, EC 1.3.1.67). Catalysed by dihydroxycyclohexadiene carboxylate dehydrogenase: benD.
2-Carboxy-2,5-dihydro-5-oxofuran-2-acetate => 2-Oxo-2,3-dihydrofuran-5-acetate. 2-Carboxy-2,5-dihydro-5-oxofuran-2-acetate <=> 2-Oxo-2,3-dihydrofuran-5-acetate + CO2 (R03470, EC 4.1.1.44). Catalysed by 4-carboxymuconolactone decarboxylase: BOX17_02290.
Benzoate => (1R,6S)-1,6-Dihydroxycyclohexa-2,4-diene-1-carboxylate. Benzoate + NADPH + H+ + Oxygen <=> (1R,6S)-1,6-Dihydroxycyclohexa-2,4-diene-1-carboxylate + NADP+ (R05622, EC 1.14.12.10). Catalysed by benzoate/toluate 1,2-dioxygenase subunit alpha: BOX17_05800, BOX17_05825; benzoate/toluate 1,2-dioxygenase subunit beta: BOX17_05795, BOX17_05820; benzoate/toluate 1,2-dioxygenase reductase component: BOX17_05815.
Phenol => 4-Hydroxybenzoate. 4-Hydroxybenzoate <=> Phenol + CO2 (R01238, EC 4.1.1.61). Catalysed by flavin prenyltransferase: BOX17_13810.
2-Chloromaleylacetate => 2-Maleylacetate. 2-Chloromaleylacetate + NADH <=> 2-Maleylacetate + NAD+ + Cl- (R05355, EC 1.3.1.32). Catalysed by maleylacetate reductase: BOX17_05970.
1-Hydroxymethylnaphthalene => 1-Naphthaldehyde. 1-Hydroxymethylnaphthalene + NAD+ <=> 1-Naphthaldehyde + NADH + H+ (R06917, EC 1.1.1.1). Catalysed by S-(hydroxymethyl)glutathione dehydrogenase / alcohol dehydrogenase: BOX17_11525; alcohol dehydrogenase, propanol-preferring: BOX17_02360.
(2-Naphthyl)methanol => 2-Naphthaldehyde. (2-Naphthyl)methanol + NAD+ <=> 2-Naphthaldehyde + NADH + H+ (R06927, EC 1.1.1.1). Catalysed by S-(hydroxymethyl)glutathione dehydrogenase / alcohol dehydrogenase: BOX17_11525; alcohol dehydrogenase, propanol-preferring: BOX17_02360.
2-Bromomaleylacetate => 2-Maleylacetate. 2-Bromomaleylacetate + NADH + H+ <=> 2-Maleylacetate + NAD+ + Bromide (R07781, EC 1.3.1.32). Catalysed by maleylacetate reductase: BOX17_05970.
2-Fluorobenzoate => 6-Fluorocyclohexadiene-cis,cis-1,2-diol-1-carboxylate. 2-Fluorobenzoate + NADH + H+ + Oxygen <=> 6-Fluorocyclohexadiene-cis,cis-1,2-diol-1-carboxylate + NAD+ (R08101, EC 1.14.12.10). Catalysed by benzoate/toluate 1,2-dioxygenase subunit alpha: BOX17_05800, BOX17_05825; benzoate/toluate 1,2-dioxygenase subunit beta: BOX17_05795, BOX17_05820; benzoate/toluate 1,2-dioxygenase reductase component: BOX17_05815.
3-Fluorobenzoate => 5-Fluorocyclohexadiene-cis,cis-1,2-diol-1-carboxylate. 3-Fluorobenzoate + NADH + H+ + Oxygen <=> 5-Fluorocyclohexadiene-cis,cis-1,2-diol-1-carboxylate + NAD+ (R08109, EC 1.14.12.10). Catalysed by benzoate/toluate 1,2-dioxygenase subunit alpha: BOX17_05800, BOX17_05825; benzoate/toluate 1,2-dioxygenase subunit beta: BOX17_05795, BOX17_05820; benzoate/toluate 1,2-dioxygenase reductase component: BOX17_05815.
5-Fluorocyclohexadiene-cis,cis-1,2-diol-1-carboxylate => 4-Fluorocatechol. 5-Fluorocyclohexadiene-cis,cis-1,2-diol-1-carboxylate + NAD+ <=> 4-Fluorocatechol + NADH + CO2 + H+ (R08112, EC 1.3.1.25). Catalysed by dihydroxycyclohexadiene carboxylate dehydrogenase: benD.
4-Fluorobenzoate => 4-Fluorocyclohexadiene-cis,cis-1,2-diol-1-carboxylate. 4-Fluorobenzoate + NADH + H+ + Oxygen <=> 4-Fluorocyclohexadiene-cis,cis-1,2-diol-1-carboxylate + NAD+ (R08110, EC 1.14.12.10). Catalysed by benzoate/toluate 1,2-dioxygenase subunit alpha: BOX17_05800, BOX17_05825; benzoate/toluate 1,2-dioxygenase subunit beta: BOX17_05795, BOX17_05820; benzoate/toluate 1,2-dioxygenase reductase component: BOX17_05815.
4-Fluorocyclohexadiene-cis,cis-1,2-diol-1-carboxylate => 4-Fluorocatechol. 4-Fluorocyclohexadiene-cis,cis-1,2-diol-1-carboxylate + NAD+ <=> 4-Fluorocatechol + NADH + CO2 + H+ (R08113, EC 1.3.1.25). Catalysed by dihydroxycyclohexadiene carboxylate dehydrogenase: benD.

[Modules complete in this genome]
Benzoate degradation, benzoate => catechol / methylbenzoate => methylcatechol (M00551)
Catechol ortho-cleavage, catechol => 3-oxoadipate (M00568)
